Pathway: Metabolic pathways - Comamonas odontotermitis (part 7 of 8)
KEGG pathway codo01100
Organism: Comamonas odontotermitis (Prokaryotes > Bacteria > Betaproteobacteria > Comamonas)
Genes are placed on KEGG's reference pathway by orthology. The organism may not use every step.

Further reactions
* UMP <=> Uridine. UMP + H2O <=> Uridine + Orthophosphate (R00963, EC 3.1.3.5). Catalysed by 5'-nucleotidase: LAD35_18095; 5'/3'-nucleotidase: surE; 5'-nucleotidase / UDP-sugar diphosphatase: LAD35_17825.
* UMP <=> Uracil. UMP + Diphosphate <=> Uracil + 5-Phospho-alpha-D-ribose 1-diphosphate (R00966, EC 2.4.2.9). Catalysed by uracil phosphoribosyltransferase: upp (LAD35_10575).
* Riboflavin <=> FMN. FMN + H2O <=> Riboflavin + Orthophosphate (R00548, EC 3.1.3.102). Catalysed by FMN hydrolase / 5-amino-6-(5-phospho-D-ribitylamino)uracil phosphatase: LAD35_15965.
* Thiamin diphosphate <=> Thiamin monophosphate. Thiamin diphosphate + H2O <=> Thiamin monophosphate + Orthophosphate (R00615, EC 3.6.1.-). Catalysed by ribosome biogenesis GTPase / thiamine phosphate phosphatase: rsgA.
* Thiamin diphosphate <=> Thiamin triphosphate. Thiamin diphosphate + ADP <=> Thiamin triphosphate + AMP (R11319, EC 2.7.4.3). Catalysed by adenylate kinase: adk.
* 1-Phosphatidyl-D-myo-inositol <=> Inositol 1-phosphate. 1-Phosphatidyl-D-myo-inositol + H2O <=> Inositol 1-phosphate + 1,2-Diacyl-sn-glycerol (R03332, EC 3.1.4.3). Catalysed by phospholipase C: LAD35_01205.
* Inositol 1-phosphate <=> myo-Inositol. Inositol 1-phosphate + H2O <=> myo-Inositol + Orthophosphate (R01185, EC 3.1.3.25). Catalysed by myo-inositol-1(or 4)-monophosphatase: LAD35_14510.
* Menaquinone <=> Menaquinol. Menaquinone + H+ + NADH <=> Menaquinol + NAD+ (R02964, EC 1.6.5.2). Catalysed by NAD(P)H dehydrogenase (quinone): wrbA (LAD35_11620); NAD(P)H dehydrogenase (quinone): LAD35_10950.
* 3,4-Dihydroxybenzoate <=> 4-Carboxy-2-hydroxymuconate semialdehyde. 3,4-Dihydroxybenzoate + Oxygen <=> 4-Carboxy-2-hydroxymuconate semialdehyde (R01632, EC 1.13.11.8). Catalysed by protocatechuate 4,5-dioxygenase, beta chain: LAD35_20150.
* 4-Hydroxybenzoate <=> 3,4-Dihydroxybenzoate. 4-Hydroxybenzoate + Oxygen + NADPH + H+ <=> 3,4-Dihydroxybenzoate + NADP+ + H2O (R01298, EC 1.14.13.2). Catalysed by p-hydroxybenzoate 3-monooxygenase: pobA (LAD35_20120).
* 2-Polyprenyl-6-methoxy-1,4-benzoquinone <=> 2-Polyprenyl-3-methyl-6-methoxy-1,4-benzoquinone. 2-Polyprenyl-6-methoxy-1,4-benzoquinone + S-Adenosyl-L-methionine <=> 2-Polyprenyl-3-methyl-6-methoxy-1,4-benzoquinone + S-Adenosyl-L-homocysteine (R08774). Catalysed by demethylmenaquinone methyltransferase / 2-methoxy-6-polyprenyl-1,4-benzoquinol methylase: ubiE.
* 2-Polyprenyl-3-methyl-6-methoxy-1,4-benzoquinone <=> 2-Polyprenyl-3-methyl-5-hydroxy-6-methoxy-1,4-benzoquinone. 2-Polyprenyl-3-methyl-6-methoxy-1,4-benzoquinone + Reduced acceptor + Oxygen <=> 2-Polyprenyl-3-methyl-5-hydroxy-6-methoxy-1,4-benzoquinone + Acceptor + H2O (R08775, EC 1.14.13.-). Catalysed by 3-demethoxyubiquinol 3-hydroxylase: coq7.
* Links Ubiquinol and Ubiquinone. 2 Ubiquinol + Oxygen + 4 H+ <=> 2 Ubiquinone + 2 H2O + 4 H+ (R11325, EC 7.1.1.7). Catalysed by cytochrome bd ubiquinol oxidase subunit I: LAD35_12445; cytochrome bd ubiquinol oxidase subunit II: cydB (LAD35_12450).
* Links Ubiquinol and Ubiquinone. 2 Ubiquinol + Oxygen + 8 H+ <=> 2 Ubiquinone + 2 H2O + 8 H+ (R11335, EC 7.1.1.3). Catalysed by cytochrome o ubiquinol oxidase subunit II: cyoA (LAD35_13160); cytochrome o ubiquinol oxidase subunit I: cyoB (LAD35_13165).
* meso-2,6-Diaminoheptanedioate <=> UDP-N-acetylmuramoyl-L-alanyl-gamma-D-glutamyl-meso-2,6-diaminopimelate. ATP + UDP-N-acetylmuramoyl-L-alanyl-D-glutamate + meso-2,6-Diaminoheptanedioate <=> ADP + Orthophosphate + UDP-N-acetylmuramoyl-L-alanyl-gamma-D-glutamyl-meso-2,6-diaminopimelate (R02788, EC 6.3.2.13). Catalysed by UDP-N-acetylmuramoyl-L-alanyl-D-glutamate--2,6-diaminopimelate ligase: LAD35_03130.
* UDP-N-acetylmuramoyl-L-alanyl-gamma-D-glutamyl-meso-2,6-diaminopimelate <=> UDP-N-acetylmuramoyl-L-alanyl-D-glutamyl-6-carboxy-L-lysyl-D-alanyl-D-alanine. ATP + UDP-N-acetylmuramoyl-L-alanyl-gamma-D-glutamyl-meso-2,6-diaminopimelate + D-Alanyl-D-alanine <=> ADP + Orthophosphate + UDP-N-acetylmuramoyl-L-alanyl-D-glutamyl-6-carboxy-L-lysyl-D-alanyl-D-alanine (R04617, EC 6.3.2.10). Catalysed by UDP-N-acetylmuramoyl-tripeptide--D-alanyl-D-alanine ligase: murF (LAD35_03135).
* UDP-N-acetylmuramoyl-L-alanyl-D-glutamyl-6-carboxy-L-lysyl-D-alanyl-D-alanine <=> Undecaprenyl-diphospho-N-acetylmuramoyl-L-alanyl-D-glutamyl-meso-2,6-diaminopimeloyl-D-alanyl-D-alanine. UDP-N-acetylmuramoyl-L-alanyl-D-glutamyl-6-carboxy-L-lysyl-D-alanyl-D-alanine + di-trans,poly-cis-Undecaprenyl phosphate <=> UMP + Undecaprenyl-diphospho-N-acetylmuramoyl-L-alanyl-D-glutamyl-meso-2,6-diaminopimeloyl-D-alanyl-D-alanine (R05630, EC 2.7.8.13). Catalysed by phospho-N-acetylmuramoyl-pentapeptide-transferase: mraY (LAD35_03140).
* Undecaprenyl-diphospho-N-acetylmuramoyl-L-alanyl-D-glutamyl-meso-2,6-diaminopimeloyl-D-alanyl-D-alanine <=> Undecaprenyl-diphospho-N-acetylmuramoyl-(N-acetylglucosamine)-L-alanyl-D-glutamyl-meso-2,6-diaminopimeloyl-D-alanyl-D-alanine. Undecaprenyl-diphospho-N-acetylmuramoyl-L-alanyl-D-glutamyl-meso-2,6-diaminopimeloyl-D-alanyl-D-alanine + UDP-N-acetyl-alpha-D-glucosamine <=> Undecaprenyl-diphospho-N-acetylmuramoyl-(N-acetylglucosamine)-L-alanyl-D-glutamyl-meso-2,6-diaminopimeloyl-D-alanyl-D-alanine + UDP (R05032, EC 2.4.1.227). Catalysed by UDP-N-acetylglucosamine--N-acetylmuramyl-(pentapeptide) pyrophosphoryl-undecaprenol N-acetylglucosamine transferase: murG (LAD35_03155).
* D-Glucuronolactone <=> D-Glucarate. D-Glucuronolactone + NAD+ + 2 H2O <=> D-Glucarate + NADH + H+ (R02957, EC 1.2.1.3). Catalysed by aldehyde dehydrogenase (NAD+): LAD35_08815.
* D-Glucarate <=> 5-Dehydro-4-deoxy-D-glucarate. D-Glucarate <=> 5-Dehydro-4-deoxy-D-glucarate + H2O (R02752, EC 4.2.1.40). Catalysed by glucarate dehydratase: gudD (LAD35_20345).
* 5-Dehydro-4-deoxy-D-glucarate <=> 2,5-Dioxopentanoate. 5-Dehydro-4-deoxy-D-glucarate <=> 2,5-Dioxopentanoate + H2O + CO2 (R02279, EC 4.2.1.41). Catalysed by 5-dehydro-4-deoxyglucarate dehydratase: kdgD (LAD35_20355).
* 2,5-Dioxopentanoate <=> 2-Oxoglutarate. 2,5-Dioxopentanoate + NAD+ + H2O <=> 2-Oxoglutarate + NADH + H+ (R11768, EC 1.2.1.-). Catalysed by alpha-ketoglutaric semialdehyde dehydrogenase: LAD35_01455, LAD35_20340.
* D-Glucarate <=> 2-Dehydro-3-deoxy-D-glucarate. D-Glucarate <=> 2-Dehydro-3-deoxy-D-glucarate + H2O (R08056, EC 4.2.1.40). Catalysed by glucarate dehydratase: gudD.
* O-Succinyl-L-homoserine <=> L-Homocysteine. O-Succinyl-L-homoserine + Hydrogen sulfide <=> L-Homocysteine + Succinate (R01288, EC 2.5.1.-). Catalysed by O-succinylhomoserine sulfhydrylase: LAD35_08435.
* Toluate <=> cis-1,2-Dihydroxy-4-methylcyclohexa-3,5-diene-1-carboxylate. Toluate + Oxygen + NADPH + H+ <=> cis-1,2-Dihydroxy-4-methylcyclohexa-3,5-diene-1-carboxylate + NADP+ (R05291, EC 1.14.12.-). Catalysed by benzoate/toluate 1,2-dioxygenase subunit alpha: LAD35_11970; benzoate/toluate 1,2-dioxygenase subunit beta: benB; benzoate/toluate 1,2-dioxygenase reductase component: LAD35_11960.
* cis-1,2-Dihydroxy-4-methylcyclohexa-3,5-diene-1-carboxylate <=> 4-Methylcatechol. cis-1,2-Dihydroxy-4-methylcyclohexa-3,5-diene-1-carboxylate + NADP+ <=> 4-Methylcatechol + CO2 + NADPH + H+ (R05293, EC 1.3.1.67). Catalysed by dihydroxycyclohexadiene carboxylate dehydrogenase: LAD35_11955.
* Indole-3-acetaldehyde <=> Indole-3-acetate. Indole-3-acetaldehyde + NAD+ + H2O <=> Indole-3-acetate + NADH + H+ (R02678, EC 1.2.1.3). Catalysed by aldehyde dehydrogenase (NAD+): LAD35_08815.
* (Indol-3-yl)acetamide <=> Indole-3-acetate. (Indol-3-yl)acetamide + H2O <=> Indole-3-acetate + Ammonia (R03096, EC 3.5.1.4). Catalysed by amidase: LAD35_05640, LAD35_15440.
* 4-Hydroxybenzoyl-CoA <=> 4-Hydroxybenzoate. 4-Hydroxybenzoyl-CoA + H2O <=> 4-Hydroxybenzoate + CoA (R01301, EC 3.1.2.23). Catalysed by 4-hydroxybenzoyl-CoA thioesterase: LAD35_21575.
* Phenylacetyl-CoA <=> Phenylacetic acid. Phenylacetyl-CoA + H2O <=> Phenylacetic acid + CoA (R09840, EC 3.1.2.-). Catalysed by acyl-CoA thioesterase: paaI (LAD35_15750).
* 3-Oxoadipyl-CoA <=> 3-Oxoadipate. Succinyl-CoA + 3-Oxoadipate <=> Succinate + 3-Oxoadipyl-CoA (R02990, EC 2.8.3.6). Catalysed by 3-oxoadipate CoA-transferase, alpha subunit: LAD35_11940, LAD35_17495; 3-oxoadipate CoA-transferase, beta subunit: LAD35_11935, LAD35_17500.
* L-Formylkynurenine <=> Formylanthranilate. L-Formylkynurenine + H2O <=> Formylanthranilate + L-Alanine (R03936, EC 3.7.1.3). Catalysed by kynureninase: kynU.
* Formylanthranilate <=> Anthranilate. Formylanthranilate + H2O <=> Formate + Anthranilate (R00988, EC 3.5.1.9). Catalysed by arylformamidase: kynB.
* Anthranilate <=> L-Kynurenine. L-Kynurenine + H2O <=> Anthranilate + L-Alanine (R00987, EC 3.7.1.3). Catalysed by kynureninase: kynU.
* 3-Hydroxyanthranilate <=> Cinnavalininate. 2 3-Hydroxyanthranilate + 4 Oxygen <=> Cinnavalininate + 2 Superoxide + 2 Hydrogen peroxide + 2 H+ (R02670, EC 1.11.1.21). Catalysed by catalase-peroxidase: katG.
* Nicotinate D-ribonucleotide <=> Nicotinate. Nicotinate D-ribonucleotide + Diphosphate + ADP + Orthophosphate <=> Nicotinate + 5-Phospho-alpha-D-ribose 1-diphosphate + ATP + H2O + H+ (R01724, EC 6.3.4.21). Catalysed by nicotinate phosphoribosyltransferase: pncB (LAD35_08520), pncB (LAD35_17650).
* Nicotinate D-ribonucleotide <=> Nicotinate D-ribonucleoside. Nicotinate D-ribonucleotide + H2O <=> Nicotinate D-ribonucleoside + Orthophosphate (R03346, EC 3.1.3.5). Catalysed by 5'-nucleotidase: LAD35_18095; 5'/3'-nucleotidase: surE; 5'-nucleotidase / UDP-sugar diphosphatase: LAD35_17825.
* NAD+ <=> NADP+. ATP + NAD+ <=> ADP + NADP+ (R00104, EC 2.7.1.23). Catalysed by NAD+ kinase: LAD35_16815.
* NAD+ <=> Nicotinamide. NAD+ + Histone N6-acetyl-L-lysine + H2O <=> Nicotinamide + Histone-L-lysine + O-Acetyl-ADP-ribose + H+ (R10633, EC 2.3.1.286). Catalysed by NAD-dependent protein deacetylase/lipoamidase: LAD35_07780.
* NAD+ <=> Nicotinamide. NAD+ + Protein N6-acetyl-L-lysine + H2O <=> Nicotinamide + Protein lysine + O-Acetyl-ADP-ribose + H+ (R10634, EC 2.3.1.286). Catalysed by NAD-dependent protein deacetylase/lipoamidase: LAD35_07780.
* NAD+ <=> NADP+. NADPH + NAD+ + H+ <=> NADP+ + NADH + H+ (R13176, EC 7.1.1.1). Catalysed by proton-translocating NAD(P)+ transhydrogenase subunit alpha: LAD35_01720; proton-translocating NAD(P)+ transhydrogenase subunit beta: pntB (LAD35_01725).
* dGDP <=> dGTP. dGTP + Pyruvate <=> dGDP + Phosphoenolpyruvate (R01858, EC 2.7.1.40). Catalysed by pyruvate kinase: pyk.
* dGDP <=> dGMP. ATP + dGMP <=> ADP + dGDP (R02090, EC 2.7.4.8). Catalysed by guanylate kinase: gmk.
* L-Alanine <=> D-Alanine (R00401, EC 5.1.1.1). Catalysed by alanine racemase: alr (LAD35_01495).
* (1R,6S)-1,6-Dihydroxycyclohexa-2,4-diene-1-carboxylate <=> Benzoate. Benzoate + NADPH + H+ + Oxygen <=> (1R,6S)-1,6-Dihydroxycyclohexa-2,4-diene-1-carboxylate + NADP+ (R05622, EC 1.14.12.10). Catalysed by benzoate/toluate 1,2-dioxygenase subunit alpha: LAD35_11970; benzoate/toluate 1,2-dioxygenase subunit beta: benB; benzoate/toluate 1,2-dioxygenase reductase component: LAD35_11960.
* Formate <=> CO2. Formate + NAD+ <=> H+ + CO2 + NADH (R00519, EC 1.17.1.9). Catalysed by formate dehydrogenase major subunit: fdnG (LAD35_03405); formate dehydrogenase iron-sulfur subunit: fdxH (LAD35_03400); formate dehydrogenase subunit gamma: LAD35_03395.
* 4-Guanidinobutanamide <=> 4-Guanidinobutanoate. 4-Guanidinobutanamide + H2O <=> 4-Guanidinobutanoate + Ammonia (R03180, EC 3.5.1.4). Catalysed by amidase: LAD35_05640, LAD35_15440.
* Indole <=> L-Tryptophan. L-Serine + Indole <=> L-Tryptophan + H2O (R00674, EC 4.2.1.20). Catalysed by tryptophan synthase alpha chain: trpA; tryptophan synthase beta chain: trpB.
* Pyridoxal phosphate <=> Pyridoxamine phosphate. Pyridoxamine phosphate + H2O + Oxygen <=> Pyridoxal phosphate + Ammonia + Hydrogen peroxide (R00277, EC 1.4.3.5). Catalysed by pyridoxamine 5'-phosphate oxidase: pdxH.
* Pyridoxamine phosphate <=> Pyridoxamine. ATP + Pyridoxamine <=> ADP + Pyridoxamine phosphate (R02493, EC 2.7.1.35). Catalysed by pyridoxine kinase: pdxY.
* D-Gluconic acid <=> 6-Phospho-D-gluconate. ATP + D-Gluconic acid <=> ADP + 6-Phospho-D-gluconate (R01737, EC 2.7.1.12). Catalysed by gluconokinase: LAD35_09065.
* 2-Dehydro-3-deoxy-D-gluconate <=> (4S)-4,6-Dihydroxy-2,5-dioxohexanoate. 2-Dehydro-3-deoxy-D-gluconate + NAD+ <=> (4S)-4,6-Dihydroxy-2,5-dioxohexanoate + NADH + H+ (R01542, EC 1.1.1.127). Catalysed by 2-dehydro-3-deoxy-D-gluconate 5-dehydrogenase: kduD (LAD35_12400).
* O-Phospho-L-serine <=> L-Cysteine. O-Phospho-L-serine + Hydrogen sulfide <=> L-Cysteine + Orthophosphate (R07274, EC 2.5.1.47). Catalysed by cysteine synthase: cysK.
* Thiamine <=> 5-(2-Hydroxyethyl)-4-methylthiazole + 4-Amino-5-hydroxymethyl-2-methylpyrimidine. Thiamine + H2O <=> 4-Amino-5-hydroxymethyl-2-methylpyrimidine + 5-(2-Hydroxyethyl)-4-methylthiazole + H+ (R02133, EC 3.5.99.2). Catalysed by thiaminase (transcriptional activator TenA): LAD35_01115, tenA (LAD35_05890).
* 4-Amino-5-aminomethyl-2-methylpyrimidine <=> 4-Amino-5-hydroxymethyl-2-methylpyrimidine. 4-Amino-5-aminomethyl-2-methylpyrimidine + H2O <=> 4-Amino-5-hydroxymethyl-2-methylpyrimidine + Ammonia (R09993, EC 3.5.99.2). Catalysed by thiaminase (transcriptional activator TenA): LAD35_01115, tenA.
* Tryptamine <=> Indole-3-acetaldehyde. Tryptamine + H2O + Oxygen <=> Indole-3-acetaldehyde + Ammonia + Hydrogen peroxide (R02173, EC 1.4.3.4). Catalysed by monoamine oxidase: LAD35_21000.
* Thymine <=> Thymidine. Thymidine + Orthophosphate <=> Thymine + 2-Deoxy-D-ribose 1-phosphate (R01570, EC 2.4.2.2). Catalysed by purine/pyrimidine-nucleoside phosphorylase: LAD35_08400.
* dTTP <=> dTMP. dTTP + H2O <=> dTMP + Diphosphate (R11323, EC 3.6.1.-). Catalysed by nucleoside triphosphate pyrophosphatase: LAD35_10505.
* Thymidine <=> dTMP. dTMP + H2O <=> Thymidine + Orthophosphate (R01569, EC 3.1.3.5). Catalysed by 5'-nucleotidase: LAD35_18095; 5'/3'-nucleotidase: surE; 5'-nucleotidase / UDP-sugar diphosphatase: LAD35_17825.
* Pimeloyl-CoA <=> 6-Carboxyhex-2-enoyl-CoA. Pimeloyl-CoA + NAD+ <=> 6-Carboxyhex-2-enoyl-CoA + NADH + H+ (R05311, EC 1.3.1.62). Catalysed by pimeloyl-CoA dehydrogenase large subunit: LAD35_16555; pimeloyl-CoA dehydrogenase small subunit: LAD35_16550.
* 3-Hydroxypimeloyl-CoA <=> 3-Oxopimeloyl-CoA. 3-Hydroxypimeloyl-CoA + NAD+ <=> 3-Oxopimeloyl-CoA + NADH + H+ (R05305, EC 1.1.1.35). Catalysed by 3-hydroxyacyl-CoA dehydrogenase: LAD35_16565, LAD35_21835.
* 3-Oxopimeloyl-CoA <=> Glutaryl-CoA. 3-Oxopimeloyl-CoA + CoA <=> Glutaryl-CoA + Acetyl-CoA (R05586, EC 2.3.1.16). Catalysed by acetyl-CoA acyltransferase: LAD35_16560, LAD35_20935, LAD35_21840.
* Biotin <=> Biotinyl-5'-AMP. ATP + Biotin <=> Diphosphate + Biotinyl-5'-AMP (R01074, EC 6.3.4.15). Catalysed by BirA family transcriptional regulator, biotin operon repressor / biotin---[acetyl-CoA-carboxylase] ligase: LAD35_19765.
* Biotinyl-5'-AMP <=> Holo-[carboxylase]. Biotinyl-5'-AMP + Apo-[carboxylase] <=> AMP + Holo-[carboxylase] (R05145, EC 6.3.4.15). Catalysed by BirA family transcriptional regulator, biotin operon repressor / biotin---[acetyl-CoA-carboxylase] ligase: LAD35_19765.
* Urea <=> HCO3-. Urea + 2 H2O <=> HCO3- + 2 Ammonia (R13420, EC 3.5.1.5). Catalysed by urease subunit alpha: ureC (LAD35_04065); urease subunit beta: LAD35_04060; urease subunit gamma: LAD35_04050.
* HCO3- <=> CO2. HCO3- + H+ <=> CO2 + H2O (R10092, EC 4.2.1.1). Catalysed by carbonic anhydrase: LAD35_01160, can (LAD35_02770); carbonic anhydrase: LAD35_08645.
* Tetrahydrobiopterin <=> 4a-Hydroxytetrahydrobiopterin. L-Phenylalanine + Tetrahydrobiopterin + Oxygen <=> L-Tyrosine + 4a-Hydroxytetrahydrobiopterin (R07211, EC 1.14.16.1). Catalysed by phenylalanine-4-hydroxylase: phhA.
* 4a-Hydroxytetrahydrobiopterin <=> Dihydrobiopterin. 4a-Hydroxytetrahydrobiopterin <=> Dihydrobiopterin + H2O (R04734, EC 4.2.1.96). Catalysed by 4a-hydroxytetrahydrobiopterin dehydratase: LAD35_16425.
* Tetrahydrobiopterin <=> 7,8-Dihydrobiopterin. Tetrahydrobiopterin + NADP+ <=> 7,8-Dihydrobiopterin + NADPH + H+ (R11765, EC 1.5.1.3). Catalysed by dihydrofolate reductase: LAD35_07285.
* L-Ornithine <=> L-Proline. L-Ornithine <=> L-Proline + Ammonia (R00671, EC 4.3.1.12). Catalysed by ornithine cyclodeaminase: LAD35_09240.
* O-Acetyl-L-serine <=> S-Sulfo-L-cysteine. O-Acetyl-L-serine + Thiosulfate <=> S-Sulfo-L-cysteine + Acetate (R03132, EC 2.5.1.144). Catalysed by S-sulfo-L-cysteine synthase (O-acetyl-L-serine-dependent): cysM (LAD35_14860).
* Tyramine <=> 4-Hydroxyphenylacetaldehyde. Tyramine + H2O + Oxygen <=> 4-Hydroxyphenylacetaldehyde + Ammonia + Hydrogen peroxide (R02382, EC 1.4.3.4). Catalysed by monoamine oxidase: LAD35_21000.
* Reduced FMN <=> FMN. Reduced FMN + NADP+ <=> FMN + NADPH + H+ (R05706, EC 1.5.1.38). Catalysed by FMN reductase: ssuE.
* Reduced FMN <=> Dimethylbenzimidazole. Reduced FMN + Oxygen <=> Dimethylbenzimidazole + D-Erythrose 4-phosphate + H2O (R09083, EC 1.13.11.79). Catalysed by 5,6-dimethylbenzimidazole synthase: bluB (LAD35_15490).
* 2-Hydroxy-5-carboxymethylmuconate semialdehyde <=> 5-Carboxymethyl-2-hydroxymuconate. 2-Hydroxy-5-carboxymethylmuconate semialdehyde + NADP+ + H2O <=> 5-Carboxymethyl-2-hydroxymuconate + NADPH + H+ (R04419, EC 1.1.1.312). Catalysed by 2-hydroxy-4-carboxymuconate semialdehyde hemiacetal dehydrogenase: LAD35_20145.
* 2-Hydroxyhepta-2,4-dienedioate <=> 2,4-Dihydroxyhept-2-enedioate. 2-Hydroxyhepta-2,4-dienedioate + H2O <=> 2,4-Dihydroxyhept-2-enedioate (R06897, EC 4.2.1.-). Catalysed by 2-oxo-hept-3-ene-1,7-dioate hydratase: hpaH (LAD35_15685).
* 2-Oxohept-3-enedioate <=> 2,4-Dihydroxyhept-2-enedioate. 2-Oxohept-3-enedioate + H2O <=> 2,4-Dihydroxyhept-2-enedioate (R04132, EC 4.2.1.-). Catalysed by 2-oxo-hept-3-ene-1,7-dioate hydratase: hpaH.
* S-(Hydroxymethyl)glutathione <=> S-Formylglutathione. S-(Hydroxymethyl)glutathione + NAD+ <=> S-Formylglutathione + NADH + H+ (R06983, EC 1.1.1.284). Catalysed by S-(hydroxymethyl)glutathione dehydrogenase / alcohol dehydrogenase: LAD35_17450.
* S-Formylglutathione <=> Formate. S-Formylglutathione + H2O <=> Formate + Glutathione (R00527, EC 3.1.2.12). Catalysed by S-formylglutathione hydrolase: fghA (LAD35_17440).
* D-Galacturonate <=> D-Galactaro-1,5-lactone. D-Galacturonate + NAD+ <=> D-Galactaro-1,5-lactone + NADH + H+ (R10841, EC 1.1.1.203). Catalysed by uronate dehydrogenase: LAD35_20370.
* Molybdoenzyme molybdenum cofactor <=> Guanylyl molybdenum cofactor. Molybdoenzyme molybdenum cofactor + GTP <=> Guanylyl molybdenum cofactor + Diphosphate (R11581, EC 2.7.7.77). Catalysed by molybdenum cofactor guanylyltransferase: mobA (LAD35_08790).
* Molybdoenzyme molybdenum cofactor <=> Cytidylyl molybdenum cofactor. Molybdoenzyme molybdenum cofactor + CTP <=> Cytidylyl molybdenum cofactor + Diphosphate (R11582, EC 2.7.7.76). Catalysed by molybdenum cofactor cytidylyltransferase: LAD35_00290.
* Ureidoacrylate <=> Aminoacrylate. Ureidoacrylate + H2O <=> Aminoacrylate + Carbamate (R09980, EC 3.5.1.110). Catalysed by ureidoacrylate peracid hydrolase: LAD35_07585.
* Dopamine <=> 3,4-Dihydroxyphenylacetaldehyde. Dopamine + H2O + Oxygen <=> 3,4-Dihydroxyphenylacetaldehyde + Ammonia + Hydrogen peroxide (R04300, EC 1.4.3.4). Catalysed by monoamine oxidase: LAD35_21000.
* 3-Methoxytyramine <=> 3-Methoxy-4-hydroxyphenylacetaldehyde. 3-Methoxytyramine + H2O + Oxygen <=> 3-Methoxy-4-hydroxyphenylacetaldehyde + Hydrogen peroxide + Ammonia (R04890, EC 1.4.3.4). Catalysed by monoamine oxidase: LAD35_21000.
* 5-Oxoproline <=> L-Glutamate. ATP + 5-Oxoproline + 2 H2O <=> ADP + Orthophosphate + L-Glutamate (R00251, EC 3.5.2.9). Catalysed by 5-oxoprolinase (ATP-hydrolysing) subunit A: LAD35_00755.
* Propanoate <=> Propanoyl-CoA. ATP + Propanoate + CoA <=> AMP + Diphosphate + Propanoyl-CoA (R00925, EC 6.2.1.1, 6.2.1.17). Catalysed by acetyl-CoA synthetase: acs; propionyl-CoA synthetase: LAD35_09730.
* myo-Inositol 4-phosphate <=> myo-Inositol. myo-Inositol 4-phosphate + H2O <=> myo-Inositol + Orthophosphate (R01186, EC 3.1.3.25). Catalysed by myo-inositol-1(or 4)-monophosphatase: LAD35_14510.
* Agmatine <=> N-Carbamoylputrescine. Agmatine + H2O <=> N-Carbamoylputrescine + Ammonia (R01416, EC 3.5.3.12). Catalysed by agmatine deiminase: LAD35_08935, LAD35_08940.
* 4-Aminobutyraldehyde <=> 4-Aminobutanoate. 4-Aminobutyraldehyde + NADP+ + H2O <=> 4-Aminobutanoate + NADPH + H+ (R01986, EC 1.2.1.3). Catalysed by aldehyde dehydrogenase (NAD+): LAD35_08815.
* 4-Aminobutyraldehyde <=> 4-Aminobutanoate. 4-Aminobutyraldehyde + NAD+ + H2O <=> 4-Aminobutanoate + NADH + H+ (R02549, EC 1.2.1.3). Catalysed by aldehyde dehydrogenase (NAD+): LAD35_08815.
* Putrescine <=> N-Acetylputrescine. Acetyl-CoA + Putrescine <=> CoA + N-Acetylputrescine (R01154, EC 2.3.1.57). Catalysed by diamine N-acetyltransferase: speG (LAD35_07075).
* 5-Hydroxy-N-formylkynurenine <=> 5-Hydroxykynurenine. 5-Hydroxy-N-formylkynurenine + H2O <=> 5-Hydroxykynurenine + Formate (R04911, EC 3.5.1.9). Catalysed by arylformamidase: kynB.
* L-Noradrenaline <=> 3,4-Dihydroxymandelaldehyde. L-Noradrenaline + H2O + Oxygen <=> 3,4-Dihydroxymandelaldehyde + Ammonia + Hydrogen peroxide (R02532, EC 1.4.3.4). Catalysed by monoamine oxidase: LAD35_21000.
* 3,4-Dihydroxymandelaldehyde <=> L-Adrenaline. L-Adrenaline + H2O + Oxygen <=> 3,4-Dihydroxymandelaldehyde + Methylamine + Hydrogen peroxide (R02919, EC 1.4.3.4). Catalysed by monoamine oxidase: LAD35_21000.
* L-Metanephrine <=> 3-Methoxy-4-hydroxyphenylglycolaldehyde. L-Metanephrine + H2O + Oxygen <=> 3-Methoxy-4-hydroxyphenylglycolaldehyde + Hydrogen peroxide + Methylamine (R04894, EC 1.4.3.4). Catalysed by monoamine oxidase: LAD35_21000.
* 3,4-Dihydroxymandelaldehyde <=> 3,4-Dihydroxyphenylethyleneglycol. 3,4-Dihydroxyphenylethyleneglycol + NAD+ <=> 3,4-Dihydroxymandelaldehyde + NADH + H+ (R04880, EC 1.1.1.1). Catalysed by S-(hydroxymethyl)glutathione dehydrogenase / alcohol dehydrogenase: LAD35_17450; alcohol dehydrogenase, propanol-preferring: LAD35_07420.
* L-Normetanephrine <=> 3-Methoxy-4-hydroxyphenylglycolaldehyde. L-Normetanephrine + H2O + Oxygen <=> 3-Methoxy-4-hydroxyphenylglycolaldehyde + Ammonia + Hydrogen peroxide (R04893, EC 1.4.3.4). Catalysed by monoamine oxidase: LAD35_21000.
* Creatinine <=> Creatine. Creatinine + H2O <=> Creatine (R01884, EC 3.5.2.10). Catalysed by creatinine amidohydrolase: LAD35_21900.
* Creatinine <=> N-Methylhydantoin. Creatinine + H2O <=> N-Methylhydantoin + Ammonia (R02922, EC 3.5.4.21). Catalysed by cytosine/creatinine deaminase: LAD35_08865.
* L-Glutamate 5-semialdehyde <=> L-Glutamate. L-Glutamate 5-semialdehyde + NAD+ + H2O <=> L-Glutamate + NADH + H+ (R00245, EC 1.2.1.88). Catalysed by RHH-type transcriptional regulator, proline utilization regulon repressor / proline dehydrogenase / delta 1-pyrroline-5-carboxylate dehydrogenase: putA.
* Parapyruvate <=> Pyruvate. Parapyruvate <=> 2 Pyruvate (R00008, EC 4.1.3.17). Catalysed by 4-hydroxy-4-methyl-2-oxoglutarate aldolase: ligK (LAD35_20165).
* sn-Glycerol 3-phosphate <=> Glycerone phosphate. sn-Glycerol 3-phosphate + NAD+ <=> Glycerone phosphate + NADH + H+ (R00842, EC 1.1.1.94). Catalysed by glycerol-3-phosphate dehydrogenase (NAD(P)+): LAD35_04235.
* sn-Glycerol 3-phosphate <=> Glycerone phosphate. sn-Glycerol 3-phosphate + NADP+ <=> Glycerone phosphate + NADPH + H+ (R00844, EC 1.1.1.94). Catalysed by glycerol-3-phosphate dehydrogenase (NAD(P)+): LAD35_04235.
* sn-Glycerol 3-phosphate <=> Glycerol. ATP + Glycerol <=> ADP + sn-Glycerol 3-phosphate (R00847, EC 2.7.1.30). Catalysed by glycerol kinase: LAD35_00065, glpK (LAD35_21245).
* sn-Glycerol 3-phosphate <=> Glycerone phosphate. sn-Glycerol 3-phosphate + FAD <=> Glycerone phosphate + FADH2 (R00848, EC 1.1.5.3). Catalysed by glycerol-3-phosphate dehydrogenase: LAD35_00070, LAD35_21285.
* sn-Glycerol 3-phosphate <=> 1-Acyl-sn-glycerol 3-phosphate. Acyl phosphate + sn-Glycerol 3-phosphate <=> 1-Acyl-sn-glycerol 3-phosphate + Orthophosphate (R12241, EC 2.3.1.275). Catalysed by acyl phosphate:glycerol-3-phosphate acyltransferase: plsY (LAD35_08280).
* Acylglycerone phosphate <=> O-Alkylglycerone phosphate. Acylglycerone phosphate + Long-chain alcohol <=> O-Alkylglycerone phosphate + Long-chain acid anion (R04311, EC 2.5.1.26). Catalysed by alkyldihydroxyacetonephosphate synthase: LAD35_00075.
* 1-Organyl-2-lyso-sn-glycero-3-phosphocholine <=> 1-Radyl-2-acyl-sn-glycero-3-phosphocholine. 1-Radyl-2-acyl-sn-glycero-3-phosphocholine + H2O <=> 1-Organyl-2-lyso-sn-glycero-3-phosphocholine + Carboxylate (R07387, EC 3.1.1.4). Catalysed by phospholipase A1/A2: LAD35_21590.
* 1,2-Diacyl-sn-glycerol <=> Phosphatidate. ATP + 1,2-Diacyl-sn-glycerol <=> ADP + Phosphatidate (R02240, EC 2.7.1.107). Catalysed by diacylglycerol kinase (ATP): LAD35_13355.
* CDP-diacylglycerol <=> Phosphatidylglycerophosphate. CDP-diacylglycerol + sn-Glycerol 3-phosphate <=> CMP + Phosphatidylglycerophosphate (R01801, EC 2.7.8.5). Catalysed by CDP-diacylglycerol---glycerol-3-phosphate 3-phosphatidyltransferase: pgsA (LAD35_14895).
* Phosphatidylglycerophosphate <=> Phosphatidylglycerol. Phosphatidylglycerophosphate + H2O <=> Phosphatidylglycerol + Orthophosphate (R02029, EC 3.1.3.27). Catalysed by phosphatidylglycerophosphatase A: LAD35_21025.
* Cardiolipin <=> Phosphatidylglycerol. 2 Phosphatidylglycerol <=> Cardiolipin + Glycerol (R07390, EC 2.7.8.-). Catalysed by cardiolipin synthase A/B: cls (LAD35_03905), cls (LAD35_09715).
* Cardiolipin <=> Phosphatidylglycerol. Phosphatidylglycerol + Phosphatidylethanolamine <=> Cardiolipin + Ethanolamine (R11062, EC 2.7.8.-). Catalysed by cardiolipin synthase C: LAD35_04765.
* D-Glucose 6-phosphate <=> D-Fructose 6-phosphate (R00771, EC 5.3.1.9). Catalysed by glucose-6-phosphate isomerase: pgi.
* Glutathione <=> Cys-Gly. Glutathione + H2O <=> Cys-Gly + L-Glutamate (R00494, EC 3.4.19.13). Catalysed by gamma-glutamyltranspeptidase / glutathione hydrolase: LAD35_01405, ggt (LAD35_09855), LAD35_10905, LAD35_13745, LAD35_13925, LAD35_21135.
* Cys-Gly <=> Glycine + L-Cysteine. Cys-Gly + H2O <=> L-Cysteine + Glycine (R00899, EC 3.4.11.1, 3.4.11.2). Catalysed by leucyl aminopeptidase: LAD35_09650; aminopeptidase N: pepN (LAD35_08245).
* Glutathione <=> (5-L-Glutamyl)-L-amino acid. Glutathione + L-Amino acid <=> Cys-Gly + (5-L-Glutamyl)-L-amino acid (R01262, EC 2.3.2.2). Catalysed by gamma-glutamyltranspeptidase / glutathione hydrolase: LAD35_01405, ggt, LAD35_10905, LAD35_13745, LAD35_13925, LAD35_21135.
* Glutathione <=> R-S-Glutathione. RX + Glutathione <=> Halide + R-S-Glutathione (R03522, EC 2.5.1.18). Catalysed by glutathione S-transferase: gstA (LAD35_00585), LAD35_01545, LAD35_07575, LAD35_18085, LAD35_20890, LAD35_21945.
* R-S-Glutathione <=> R-S-Cysteinylglycine. R-S-Glutathione + H2O <=> R-S-Cysteinylglycine + L-Glutamate (R03916, EC 2.3.2.2). Catalysed by gamma-glutamyltranspeptidase / glutathione hydrolase: LAD35_01405, ggt, LAD35_10905, LAD35_13745, LAD35_13925, LAD35_21135.
* R-S-Cysteinylglycine <=> S-Substituted L-cysteine. R-S-Cysteinylglycine + H2O <=> S-Substituted L-cysteine + Glycine (R04951, EC 3.4.11.1, 3.4.11.2). Catalysed by leucyl aminopeptidase: LAD35_09650; aminopeptidase N: pepN.
* Glutathione disulfide <=> Glutathione. 2 Glutathione + NADP+ <=> Glutathione disulfide + NADPH + H+ (R00115, EC 1.8.1.7). Catalysed by glutathione reductase (NADPH): gorA (LAD35_19290).
* Glutathione <=> 5-Oxoproline + Cys-Gly. Glutathione <=> Cys-Gly + 5-Oxoproline (R11861, EC 4.3.2.7). Catalysed by glutathione-specific gamma-glutamylcyclotransferase: LAD35_10600.
* Glutathione disulfide <=> Glutathione. Hydrogen peroxide + 2 Glutathione <=> Glutathione disulfide + 2 H2O (R00274, EC 1.11.1.9). Catalysed by glutathione peroxidase: LAD35_01480.
* Glutathione disulfide <=> Glutathione. 2 Glutathione + ROOH <=> Glutathione disulfide + H2O + ROH (R12578, EC 1.11.1.27). Catalysed by glutaredoxin/glutathione-dependent peroxiredoxin: LAD35_02065.
* Nitroalkane <=> Nitrite. Ethylnitronate + Oxygen + Reduced FMN <=> Acetaldehyde + Nitrite + FMN + H2O (R00025, EC 1.13.12.16). Catalysed by nitronate monooxygenase: LAD35_01625, LAD35_06320.
* (R)-Malate <=> Pyruvate. (R)-Malate + NAD+ <=> Pyruvate + CO2 + NADH + H+ (R00215, EC 1.1.1.83). Catalysed by tartrate dehydrogenase/decarboxylase / D-malate dehydrogenase: LAD35_06175.
* 4-Carboxy-4-hydroxy-2-oxoadipate <=> Oxaloacetate. 4-Carboxy-4-hydroxy-2-oxoadipate <=> Oxaloacetate + Pyruvate (R00350, EC 4.1.3.17). Catalysed by 4-hydroxy-4-methyl-2-oxoglutarate aldolase: ligK.
* 4-Hydroxy-2-oxoglutarate <=> Glyoxylate. 4-Hydroxy-2-oxoglutarate <=> Pyruvate + Glyoxylate (R00470, EC 4.1.3.42). Catalysed by 2-dehydro-3-deoxyphosphogluconate aldolase / (4S)-4-hydroxy-2-oxoglutarate aldolase: eda.
* L-Asparagine <=> L-Aspartate. L-Asparagine + H2O <=> L-Aspartate + Ammonia (R00485, EC 3.5.1.1, 3.5.1.38). Catalysed by L-asparaginase: LAD35_10065, LAD35_11855, LAD35_13510; glutamin-(asparagin-)ase: LAD35_18455; L-asparaginase / beta-aspartyl-peptidase: LAD35_07320.
* ITP <=> IMP. ITP + H2O <=> IMP + Diphosphate (R00720, EC 3.6.1.66). Catalysed by XTP/dITP diphosphohydrolase: LAD35_05040.
* ITP <=> IDP. ATP + IDP <=> ADP + ITP (R00722, EC 2.7.4.6). Catalysed by nucleoside-diphosphate kinase: ndk.
* Ethanol <=> Acetaldehyde. Ethanol + NAD+ <=> Acetaldehyde + NADH + H+ (R00754, EC 1.1.1.1). Catalysed by S-(hydroxymethyl)glutathione dehydrogenase / alcohol dehydrogenase: LAD35_17450; alcohol dehydrogenase, propanol-preferring: LAD35_07420.
* Mannitol <=> D-Fructose. Mannitol + NAD+ <=> D-Fructose + NADH + H+ (R00868, EC 1.1.1.11). Catalysed by D-arabinitol 4-dehydrogenase: LAD35_17760.
* D-Ribose <=> D-Ribose 5-phosphate. ATP + D-Ribose <=> ADP + D-Ribose 5-phosphate (R01051, EC 2.7.1.15). Catalysed by ribokinase: rbsK (LAD35_01660).
